Vitamin B12 metabolism in Escherichia coli 8 0416
Subsystem of AGORA2 Escherichia coli 8 0416, a genome-scale metabolic model of Escherichia coli 8 0416, version 2.01. It holds 21 reactions and 16 genes.

1. adenosylcobinamide amidohydrolase (ADCOBASr), EC 3.5.1.90
   adenosyl-cobyric acid + 1-Aminopropan-2-ol ⇌ Adenosyl cobinamide + Water  (cytosol)
   Genes: WP_001322278.1

2. Adenosyl cobinamide kinase (ADOCBIK), EC 2.7.1.156
   Adenosyl cobinamide + ATP → Adenosyl cobinamide phosphate + ADP + proton  (cytosol)
   Genes: BF06_RS0126580 or (WP_000951872.1 or BF06_RS24920)

3. Adenosyl cobinamide phosphate guanyltransferase (ACBIPGT), EC 2.7.1.156
   Adenosyl cobinamide phosphate + GTP + proton → Adenosine-GDP-cobinamide + Diphosphate  (cytosol)
   Genes: 1005463.3.2446_35.peg

4. Adenosylcobalamin 5-phosphate synthase (ADOCBLS), EC 3.1.3.73
   Adenosine-GDP-cobinamide + N1-(alpha-D-ribosyl)-5,6-dimethylbenzimidazole → Adenosylcobalamin + GMP + proton  (cytosol)
   Genes: 1005463.3.2445_37.peg

5. cob(I)alamin adenosyltransferase (CBLAT), EC 2.5.1.17
   ATP + Cob(I)alamin + proton ⇌ Adenosylcobalamin + triphosphate(5-)  (cytosol)

6. Cobinamide adenyltransferase (CBIAT), EC 2.5.1.17
   ATP + Cobinamide + proton ⇌ Adenosyl cobinamide + triphosphate(5-)  (cytosol)
   Genes: BF06_RS21615 or BF06_RS17880

7. Adenosyl cobinamide kinase (GTP) (ADOCBIK2), EC 2.7.1.156
   Adenosyl cobinamide + GTP → Adenosyl cobinamide phosphate + GDP + proton  (cytosol)
   Genes: BF06_RS0126580 or (BF06_RS24920 or WP_000951872.1)

8. adenosylcobinamide-phosphate synthase (ADCPS1), EC 6.3.1.10
   adenosyl-cobyric acid + 1-Aminopropan-2-ol + ATP → Adenosyl cobinamide + ADP + proton + hydrogenphosphate  (cytosol)
   Genes: 1005463.3.1309.peg

9. adenosylcobinamide-phosphate synthase (ADCPS2), EC 6.3.1.10
   adenosyl-cobyric acid + D-1-Aminopropan-2-ol O-phosphate + ATP → Adenosyl cobinamide phosphate + ADP + proton + hydrogenphosphate  (cytosol)
   Genes: 1005463.3.1309.peg

10. precorrin-4 C11-methyltransferase (CPC4MT), EC 2.1.1.133
   S-Adenosyl-L-methionine + cobalt-precorrin 4 → S-Adenosyl-L-homocysteine + cobalt-precorrin 5 + proton  (cytosol)

11. S adenosyl L methionine precorrin 1 C methyltransferase (P1CM)
   S-Adenosyl-L-methionine + Precorrin 1 ⇌ S-Adenosyl-L-homocysteine + dihydrosirohydrochlorin  (cytosol)
   Genes: BF06_RS07080

12. S adenosyl L methionine uroporphyrinogen III C methyltransferase (UPP3MT3)
   S-Adenosyl-L-methionine + Uroporphyrinogen III ⇌ S-Adenosyl-L-homocysteine + proton + Precorrin 1  (cytosol)
   Genes: BF06_RS07080

13. sirohydrochlorin dehydrogenase (NAD) (SHCHD2), EC 1.3.1.76, 2.1.1.107
   dihydrosirohydrochlorin + Nicotinamide adenine dinucleotide → proton + Nicotinamide adenine dinucleotide - reduced + sirohydrochlorin  (cytosol)
   Genes: 1005463.3.4002_1.peg or 1005463.3.4002_1.peg

14. sirohydrochlorin ferrochelatase (SHCHF), EC 2.1.1.107, 1.3.1.76, 4.99.1.4
   Fe2+ + sirohydrochlorin → 3 proton + Siroheme  (cytosol)
   Genes: BF06_RS07080

15. precorrin-5 C1-methyltransferase (CPC5MT), EC 2.1.1.-
   S-Adenosyl-L-methionine + cobalt-precorrin 5 + Water → Acetaldehyde + S-Adenosyl-L-homocysteine + cobalt-precorrin 6 + proton  (cytosol)

16. Oxygen Independent coproporphyrinogen-III oxidase (CPPPGO2), EC 1.3.99.22
   2 S-Adenosyl-L-methionine + Coproporphyrinogen III → 2 Carbon dioxide + 2 5-Deoxyadenosine + 2 L-methionine + Protoporphyrinogen IX  (cytosol)
   Genes: BF06_RS04235

17. protoporphyrinogen oxidase (anaerobic) (PPPGO3), EC 1.3.3.4
   3 Fumarate + Protoporphyrinogen IX → Protoporphyrin + 3 Succinate  (cytosol)
   Genes: BF06_RS03710

18. cob(II)yrinic acid a,c-diamide reductase (CYRDAR), EC 1.16.8.1
   2 Cob(II)yrinate a,c diamide + Nicotinamide adenine dinucleotide - reduced → 2 Cob(I)yrinate a,c diamide + proton + Nicotinamide adenine dinucleotide  (cytosol)

19. cob(I)yrinic acid a,c-diamide adenosyltransferase (CYRDAAT), EC 2.5.1.17
   ATP + Cob(I)yrinate a,c diamide + proton → Adenosyl cobyrinate diamide + triphosphate(5-)  (cytosol)
   Genes: 1005463.3.1628_31.peg or 1005463.3.776_31.peg

20. L threonine kinase (LTHRK), EC 2.7.1.177
   ATP + L-threonine → ADP + proton + L-Threonine O-3-phosphate  (cytosol)

21. alpha-ribazole 5-phosphate phosphatase (RZ5PP), EC 3.1.3.-
   N1-(5-Phospho-alpha-D-ribosyl)-5,6-dimethylbenzimidazole + Water → hydrogenphosphate + N1-(alpha-D-ribosyl)-5,6-dimethylbenzimidazole  (cytosol)
   Genes: BF06_RS22015

Genes: 1005463.3.2446_35.peg, WP_001322278.1, 1005463.3.1309.peg, BF06_RS0126580, WP_000951872.1, BF06_RS24920, 1005463.3.2445_37.peg, BF06_RS21615, BF06_RS17880, BF06_RS04235, 1005463.3.1628_31.peg, 1005463.3.776_31.peg, BF06_RS07080, BF06_RS03710, BF06_RS22015, 1005463.3.4002_1.peg